5-aminoimidazole ribonucleotide biosynthesis II in Isoalcanivorax pacificus
Subsystem of Alcanivorax-pacificus (paromita98/RECONSTRUCTION-OF-GENOME-SCALE-METABOLIC-MODEL), a genome-scale metabolic model of Isoalcanivorax pacificus. It holds 4 reactions and 3 genes.

reaction | equation | compartment | EC | gene rule | PMID
5-phosphoribosylamine:diphosphate phospho-alpha-D-ribosyltransferase (glutamate-amidating) | H2O + L-Glutamine + PRPP -> PPi + H+ + L-Glutamate + 5-Phosphoribosylamine | cytosol | 2.4.2.14 | NZ_CP004387_1_1841104_1842561 | -
5-Phospho-D-ribosylamine:glycine ligase (ADP-forming) | ATP + Glycine + 5-Phosphoribosylamine -> Phosphate + H+ + ADP + GAR | cytosol | 6.3.4.13, 6.3.1.3 | NZ_CP004387_1_3161990_3163270 | -
5'-Phosphoribosylformylglycinamide:L-glutamine amido-ligase (ADP-forming) | H2O + ATP + L-Glutamine + N-Formyl-GAR -> Phosphate + H+ + ADP + L-Glutamate + 5'-Phosphoribosylformylglycinamidine | cytosol | 6.3.5.3 | - | -
2-(Formamido)-N1-(5-phosphoribosyl)acetamidine cyclo-ligase (ADP-forming) | ATP + 5'-Phosphoribosylformylglycinamidine -> Phosphate + H+ + ADP + AIR | cytosol | 6.3.3.1 | NZ_CP004387_1_2628165_2629163 | -

Genes: NZ_CP004387_1_1841104_1842561, NZ_CP004387_1_3161990_3163270, NZ_CP004387_1_2628165_2629163